Lreu_draft_3_refined_part03 (Lactobacillus_reuteri_MM41A_GEM): Oxidative Phosphorylation
Organism: Limosilactobacillus reuteri
8 reactions and 15 genes.
The model file names no subsystems; reactions are grouped by the subsystem or pathway that their identifiers have in BiGG, VMH, KEGG or MetaCyc, so a group may be only a fragment of its pathway.

1. L-Lactate dehydrogenase (ubiquinone) (L_LACD2), EC 1.1.2.3
   L-Lactate + Ubiquinone-8 → Pyruvate + Ubiquinol-8  (cytosol)
   Genes: (MBLCLPDI_00406 and b0308_missing and MBLCLPDI_00405) or b3605_missing

2. L-Lactate dehydrogenase (menaquinone) (L_LACD3), EC 1.1.2.3
   L-Lactate + Menaquinone 8 → Menaquinol 8 + Pyruvate  (cytosol)
   Genes: (b0308_missing and MBLCLPDI_00406 and MBLCLPDI_00405) or b3605_missing

3. NADH dehydrogenase (menaquinone-8 & 0 protons) (NADH10)
   H+ + Menaquinone 8 + NADH → Menaquinol 8 + NAD+  (cytosol)
   Genes: b0046_missing or MBLCLPDI_00559 or b3713_missing or b1004_missing

4. NADH dehydrogenase (ubiquinone-8 ) (NADH5)
   H+ + NADH + Ubiquinone-8 → NAD+ + Ubiquinol-8  (cytosol)
   Genes: b3713_missing or MBLCLPDI_00559 or b0046_missing or b1004_missing

5. NADH dehydrogenase (demethylmenaquinone-8 & 0 protons) (NADH9)
   2-Demethylmenaquinone 8 + H+ + NADH → 2-Demethylmenaquinol 8 + NAD+  (cytosol)
   Genes: b0046_missing or MBLCLPDI_00559 or b1004_missing or b3713_missing

6. Polyphosphate kinase (PPK)
   ATP + Phosphate → ADP + Diphosphate  (cytosol)
   Genes: MBLCLPDI_00366

7. Polyphosphate kinase (PPK2)
   ATP + Diphosphate → ADP + Inorganic triphosphate  (cytosol)
   Genes: MBLCLPDI_00366

8. Thioredoxin reductase (NADPH) (TRDR), EC 1.6.4.5, 1.8.1.9
   H+ + NADPH + Oxidized thioredoxin → NADP+ + Reduced thioredoxin  (cytosol)
   Genes: MBLCLPDI_00407 or MBLCLPDI_01813 or (MBLCLPDI_00407 and b3781_missing) or (b2582_missing and MBLCLPDI_00407) or MBLCLPDI_01198 or MBLCLPDI_01398 or MBLCLPDI_00407

Genes: MBLCLPDI_00406, b0308_missing, MBLCLPDI_00405, b3605_missing, b0046_missing, MBLCLPDI_00559, b3713_missing, b1004_missing, MBLCLPDI_00366, MBLCLPDI_00407, MBLCLPDI_01813, b3781_missing, b2582_missing, MBLCLPDI_01198, MBLCLPDI_01398